A KEGG organism pathway
Organism: Streptococcus salivarius HSISS4 (Prokaryotes > Bacteria > Bacilli > Streptococcus)
Projected from a reference pathway through KEGG orthologs, so not all of it need apply to this organism.

[Genes]
* rgpG (HSISS4_00129): Undecaprenyl-phosphate N-acetylglucosaminyl 1-phosphate transferase [K02851; EC 2.7.8.33, 2.7.8.35]

This pathway is O-Antigen repeat unit biosynthesis - Streptococcus salivarius HSISS4.
KEGG pathway ssah00542
Class: Metabolism > Glycan biosynthesis and metabolism
